MEint3119Balanced (celawson87/reverseEcology): Pyridoxin (Vitamin B6) Biosynthesis
Organism: an organism or community that the file does not name
3 reactions and 3 genes.

1. Pyridoxamine-5'-phosphate:oxygen oxidoreductase (deaminating), EC 1.4.3.5
   H2O + O2 + Pyridoxamine phosphate -> NH3 + H2O2 + Pyridoxal phosphate  (cytoplasm)
   Genes: kb|g.236114.CDS.120

2. rxn05144
   L-Glutamine + Glyceraldehyde3-phosphate + D-Ribulose5-phosphate -> 2 H+ + 3 H2O + Phosphate + L-Glutamate + Pyridoxal phosphate  (cytoplasm)
   Genes: kb|g.236114.CDS.455 or kb|g.236114.CDS.454

3. Pyridoxine 5-phosphate:oxygen oxidoreductase (deaminating), EC 1.4.3.5
   O2 + Pyridoxine phosphate -> H2O2 + Pyridoxal phosphate  (cytoplasm)
   Genes: kb|g.236114.CDS.120

Genes: kb|g.236114.CDS.120, kb|g.236114.CDS.455, kb|g.236114.CDS.454